Miscellaneous in Klebsiella pneumoniae UHKPC40
Subsystem of AGORA2 Klebsiella pneumoniae UHKPC40, a genome-scale metabolic model of Klebsiella pneumoniae UHKPC40, version 2.01. It holds 18 reactions and 44 genes.
Reactions are grouped by the subsystem they have in other AGORA2 strains.

1. ADP:alpha-D-aldose-1-phosphate adenylyltransferase
   ADP + beta-L-Aldose 1-phosphate <-> ADP-aldose + phosphate  (cytoplasm)
   Genes: WP_002915159.1

2. Amide hydrolase
   Amide + H2O <-> R total + Ammonium  (cytoplasm)
   Genes: HK46_RS20695 or WP_002883011.1 or HK46_RS21190

3. cyclic 2,3-diphosphoglycerate synthase
   2,3-bisphosphonato-D-glycerate(5-) + ATP + H+ <-> ADP + Cyclic 2,3-bisphospho-D-glycerate + phosphate  (cytoplasm)
   Genes: HK46_RS07675 or WP_002915113.1

4. D-Glyceraldehyde 3-phosphate phosphatase
   L-arginine + Glyceraldehyde 3-phosphate <-> H+ + L-N2-(2-Carboxyethyl)arginine + phosphate  (cytoplasm)
   Genes: HK46_RS02475 or WP_002918382.1

5. Carboxylic Acid Dissociation, EC 4.2.1.1
   CO2 + H2O <-> H+ + Bicarbonate  (cytoplasm)
   Genes: WP_002907811.1 or WP_004152196.1 or HK46_RS04660 or HK46_RS19445 or HK46_RS14715 or WP_004152949.1 or WP_002888821.1

6. Peptidylproline Cis-Trans-Isomerase, EC 5.2.1.8
   Peptidylproline-(Omega=0) <-> Peptidylproline-(Omega=180)  (cytoplasm)
   Genes: WP_002891856.1 or WP_002920140.1

7. Aminoacyl-tRNA Aminoacylhydrolase, EC 3.1.1.29
   N-Substituted-Aminoacyl-tRNA + H2O -> N-Substituted-Amino-Acid + tRNA  (cytoplasm)
   Genes: HK46_RS08020

8. Peptide-L-Aspartate, 2-Oxoglutarate:Oxygen Oxidoreductase (3-Hydroxylating), EC 1.14.11.16
   Peptide-L-Aspartate + 2-Oxoglutarate + O2 -> Peptide-3-Hydroxy-L-Aspartate + CO2 + Succinate  (cytoplasm)
   Genes: WP_004188912.1

9. GTP:5-Hydroxy-L-Lysine O-Phosphotransferase, EC 2.7.1.81
   GTP + erythro-5-hydroxy-L-lysinium(1+) <-> 5-phosphonooxy-L-lysine + GDP  (cytoplasm)
   Genes: WP_002913833.1

10. 2-Oxo-acid carboxy-lyase
   2-Oxocarboxylate + H+ <-> Aldehyde + CO2  (cytoplasm)
   Genes: HK46_RS24740

11. primary_alcohol:NAD+ oxidoreductase
   Primary alcohol + NAD+ <-> Aldehyde + H+ + NADH  (cytoplasm)
   Genes: WP_004151585.1 or WP_002886990.1 or WP_002901714.1 or HK46_RS14725 or HK46_RS23360 or HK46_RS06085 or HK46_RS0127700 or WP_002901258.1 or WP_004151164.1 or WP_004151427.1 or HK46_RS04240 or WP_020314595.1 or HK46_RS00575 or WP_002904422.1 or HK46_RS05140

12. alcohol:NAD+ oxidoreductase
   2-Hydroxymethylnaphthalene + NAD+ <-> 2-Naphthaldehyde + H+ + NADH  (cytoplasm)
   Genes: WP_004151164.1 or HK46_RS04240 or WP_004151427.1 or WP_020314595.1 or HK46_RS00575 or WP_002904422.1 or HK46_RS05140 or WP_004151585.1 or WP_002886990.1 or WP_002901714.1 or HK46_RS23360 or HK46_RS14725 or HK46_RS06085 or HK46_RS0127700 or WP_002901258.1

13. alcohol:NAD+ oxidoreductase
   1-Hydroxymethylnaphthalene + NAD+ <-> 1-Naphthaldehyde + H+ + NADH  (cytoplasm)
   Genes: WP_020314595.1 or WP_004151427.1 or HK46_RS04240 or WP_004151164.1 or WP_002904422.1 or HK46_RS05140 or HK46_RS00575 or WP_002901714.1 or WP_002886990.1 or WP_004151585.1 or WP_002901258.1 or HK46_RS06085 or HK46_RS0127700 or HK46_RS14725 or HK46_RS23360

14. Orthophosphoric-monoester phosphohydrolase (alkaline optimum)
   H2O + Phosphate monoester <-> H+ + alcohol + phosphate  (cytoplasm)
   Genes: WP_002895889.1 or WP_004151530.1

15. NAD+:peptide-diphthamide N-(ADP-D-ribosyl)transferase
   NAD+ + Peptide diphthamide <-> H+ + Nicotinamide + Peptide N-(ADP-D-ribosyl)diphthamide  (cytoplasm)
   Genes: WP_002887787.1 or HK46_RS02880

16. [Acetyl-CoA carboxylase] phosphate phosphohydrolase
   [Acetyl-CoA carboxylase] phosphate + H2O <-> [Acetyl-CoA carboxylase] + H+ + phosphate  (cytoplasm)
   Genes: WP_004152837.1

17. Peroxidase (Multiple Substrates), EC 1.11.1.21, 1.11.1.6, 1.11.1.7
   Hydrogen peroxide + methanol -> formaldehyde + 2 H2O  (cytoplasm)
   Genes: HK46_RS05720 or HK46_RS05485 or WP_002898921.1 or HK46_RS05485

18. Secondary_alcohol:NAD+ oxidoreductase
   Secondary alcohol + NAD+ <-> H+ + Ketone + NADH  (cytoplasm)
   Genes: HK46_RS00575 or WP_002904422.1 or HK46_RS05140 or WP_004151164.1 or WP_020314595.1 or HK46_RS04240 or WP_004151427.1 or HK46_RS23360 or HK46_RS14725 or WP_002901258.1 or HK46_RS06085 or HK46_RS0127700 or WP_004151585.1 or WP_002901714.1 or WP_002886990.1

Genes: WP_002915159.1, HK46_RS20695, WP_002883011.1, HK46_RS21190, HK46_RS07675, WP_002915113.1, HK46_RS02475, WP_002918382.1, WP_002907811.1, WP_004152196.1, HK46_RS04660, HK46_RS19445, HK46_RS14715, WP_004152949.1, WP_002888821.1, WP_002891856.1, WP_002920140.1, HK46_RS08020, WP_004188912.1, WP_002913833.1, HK46_RS24740, WP_004151164.1, HK46_RS04240, WP_004151427.1, WP_020314595.1, HK46_RS00575, WP_002904422.1, HK46_RS05140, WP_004151585.1, WP_002886990.1, WP_002901714.1, HK46_RS23360, HK46_RS14725, HK46_RS06085, HK46_RS0127700, WP_002901258.1, WP_002895889.1, WP_004151530.1, WP_002887787.1, HK46_RS02880, WP_004152837.1, HK46_RS05720, HK46_RS05485, WP_002898921.1